# Folate biosynthesis - Dehalobacter sp. CP
KEGG pathway deha00790
Organism: Dehalobacter sp. CP (Prokaryotes > Bacteria > Clostridia > Dehalobacter)
Projected from a reference pathway through KEGG orthologs, so not all of it need apply to this organism.
Only part of this genome's gene assignments is listed here.
Class: Metabolism > Metabolism of cofactors and vitamins

PreQ1 biosynthesis, GTP => 7-Aminomethyl-7-deazaguanine (module M00988, complete in this genome):
Step 1: GTP => Formamidopyrimidine nucleoside triphosphate. GTP + H2O <=> Formamidopyrimidine nucleoside triphosphate (R00428, EC 3.5.4.16). Catalysed by GTP cyclohydrolase IA: folE (AAH944_07995).
Step 2: Formamidopyrimidine nucleoside triphosphate => 2,5-Diaminopyrimidine nucleoside triphosphate. Formamidopyrimidine nucleoside triphosphate + H2O <=> 2,5-Diaminopyrimidine nucleoside triphosphate + Formate (R05046, EC 3.5.4.16). Catalysed by GTP cyclohydrolase IA: folE.
Step 3: 2,5-Diaminopyrimidine nucleoside triphosphate <=> 2,5-Diamino-6-(5'-triphosphoryl-3',4'-trihydroxy-2'-oxopentyl)-amino-4-oxopyrimidine (R05048, EC 3.5.4.16). Catalysed by GTP cyclohydrolase IA: folE.
Step 4: 2,5-Diamino-6-(5'-triphosphoryl-3',4'-trihydroxy-2'-oxopentyl)-amino-4-oxopyrimidine => 7,8-Dihydroneopterin 3'-triphosphate. 7,8-Dihydroneopterin 3'-triphosphate + H2O <=> 2,5-Diamino-6-(5'-triphosphoryl-3',4'-trihydroxy-2'-oxopentyl)-amino-4-oxopyrimidine (R04639, EC 3.5.4.16). Catalysed by GTP cyclohydrolase IA: folE.
Step 5: 7,8-Dihydroneopterin 3'-triphosphate => 6-Carboxy-5,6,7,8-tetrahydropterin. 7,8-Dihydroneopterin 3'-triphosphate + H2O <=> 6-Carboxy-5,6,7,8-tetrahydropterin + Acetaldehyde + Triphosphate (R09959, EC 4.1.2.50). Catalysed by 6-pyruvoyltetrahydropterin/6-carboxytetrahydropterin synthase: queD (AAH944_13520).
Step 6: 6-Carboxy-5,6,7,8-tetrahydropterin => 7-Carboxy-7-carbaguanine. 6-Carboxy-5,6,7,8-tetrahydropterin <=> 7-Carboxy-7-carbaguanine + Ammonia (R10002, EC 4.3.99.3). Catalysed by 7-carboxy-7-deazaguanine synthase: queE (AAH944_13515).
Step 7: 7-Carboxy-7-carbaguanine => 7-Cyano-7-carbaguanine. 2 ATP + Ammonia + 7-Carboxy-7-carbaguanine <=> 2 AMP + 2 Diphosphate + 7-Cyano-7-carbaguanine (R09978, EC 6.3.4.20). Catalysed by 7-cyano-7-deazaguanine synthase: queC (AAH944_13510).
Step 8: 7-Cyano-7-carbaguanine => 7-Aminomethyl-7-carbaguanine. 7-Aminomethyl-7-carbaguanine + 2 NADP+ <=> 7-Cyano-7-carbaguanine + 2 NADPH + 2 H+ (R07605, EC 1.7.1.13). Catalysed by 7-cyano-7-deazaguanine reductase: queF (AAH944_00480).

Further reactions:
- 7,8-Dihydroneopterin => 6-(Hydroxymethyl)-7,8-dihydropterin. 7,8-Dihydroneopterin <=> Glycolaldehyde + 6-(Hydroxymethyl)-7,8-dihydropterin (R03504, EC 4.1.2.25). Catalysed by 7,8-dihydroneopterin aldolase/epimerase/oxygenase: folB (AAH944_00690).
- 6-(Hydroxymethyl)-7,8-dihydropterin => 6-Hydroxymethyl-7,8-dihydropterin diphosphate. ATP + 6-(Hydroxymethyl)-7,8-dihydropterin <=> AMP + 6-Hydroxymethyl-7,8-dihydropterin diphosphate (R03503, EC 2.7.6.3). Catalysed by 2-amino-4-hydroxy-6-hydroxymethyldihydropteridine diphosphokinase: folK (AAH944_00695).
- 6-(Hydroxymethyl)-7,8-dihydropterin => Dihydropteroate. 6-(Hydroxymethyl)-7,8-dihydropterin + 4-Aminobenzoate <=> Dihydropteroate + H2O (R03066, EC 2.5.1.15). Catalysed by dihydropteroate synthase: folP (AAH944_00685).
- 6-Hydroxymethyl-7,8-dihydropterin diphosphate => Dihydropteroate. 6-Hydroxymethyl-7,8-dihydropterin diphosphate + 4-Aminobenzoate <=> Diphosphate + Dihydropteroate (R03067, EC 2.5.1.15). Catalysed by dihydropteroate synthase: folP.
- 7,8-Dihydroneopterin 3'-triphosphate => 6-Pyruvoyltetrahydropterin. 7,8-Dihydroneopterin 3'-triphosphate <=> 6-Pyruvoyltetrahydropterin + Triphosphate (R04286, EC 4.2.3.12). Catalysed by 6-pyruvoyltetrahydropterin/6-carboxytetrahydropterin synthase: queD.
- GTP => (8S)-3',8-Cyclo-7,8-dihydroguanosine 5'-triphosphate. GTP + S-Adenosyl-L-methionine + Reduced acceptor <=> (8S)-3',8-Cyclo-7,8-dihydroguanosine 5'-triphosphate + 5'-Deoxyadenosine + L-Methionine + Acceptor (R09394, EC 4.1.99.22). Catalysed by GTP 3',8-cyclase: moaA (AAH944_03210).
- (8S)-3',8-Cyclo-7,8-dihydroguanosine 5'-triphosphate => Precursor Z. (8S)-3',8-Cyclo-7,8-dihydroguanosine 5'-triphosphate + H2O <=> Precursor Z + Diphosphate (R11372, EC 4.6.1.17). Catalysed by cyclic pyranopterin monophosphate synthase: moaC (AAH944_03215).
- 7,8-Dihydroneopterin => 7,8-Dihydroxanthopterin. 7,8-Dihydroneopterin + Oxygen <=> 7,8-Dihydroxanthopterin + Formate + Glycolaldehyde (R11037, EC 1.13.11.81). Catalysed by 7,8-dihydroneopterin aldolase/epimerase/oxygenase: folB.
- 7,8-Dihydroneopterin <=> 7,8-Dihydromonapterin (R11073, EC 5.1.99.8). Catalysed by 7,8-dihydroneopterin aldolase/epimerase/oxygenase: folB.
- Chorismate => 4-Amino-4-deoxychorismate. Chorismate + L-Glutamine <=> 4-Amino-4-deoxychorismate + L-Glutamate (R01716, EC 2.6.1.85). Catalysed by para-aminobenzoate synthetase: pabB (AAH944_10510).

Modules complete in this genome:
- PreQ1 biosynthesis, GTP => 7-Aminomethyl-7-deazaguanine (M00988)
